Organism: Saccharomyces cerevisiae
Category: Metabolite Pathway / Metabolic

Steps:
1. Hydrogen Ion + Glycerone phosphate + NADPH => NADP + Glycerol 3-phosphate
2. (2E)-Hexadecenoyl-CoA + Glycerol 3-phosphate => Coenzyme A + 1-palmitoylglycerol 3-phosphate; catalysed by Glycerol-3-phosphate O-acyltransferase (GPT2, SCT1)
3. Palmityl-CoA + 1-palmitoylglycerol 3-phosphate => Coenzyme A + PA(14:0/14:1(9Z)); catalysed by oleoyl-CoA: lysophosphatidate acyltransferase (LOA1, ALE1, TGL4, SLC1, TGL5)
4. Transport: PA(14:0/14:1(9Z)) [Mitochondrial Outer Membrane] => PA(14:0/14:1(9Z)) [Inner Membrane]; transporter: Ups1/Mdm35p heterodimer (UPS1, MDM35)
5. Transport: PA(14:0/14:1(9Z)) [Endoplasmic Reticulum] => PA(14:0/14:1(9Z)) [Mitochondrial Outer Membrane]; transporter: ERMES COMPLEX (MMM1, MDM12, MDM10, MDM34)
6. PA(14:0/14:1(9Z)) + Cytidine triphosphate + Hydrogen Ion => CDP-DG(14:0/14:1(9Z)) + Pyrophosphate; catalysed by Phosphatidate cytidylyltransferase (CDS1, TAM41); EC 2.7.7.41
7. CDP-DG(14:0/14:1(9Z)) + Glycerol 3-phosphate => Cytidine monophosphate + PGP(16:0/16:0) + Hydrogen Ion; catalysed by CDP-diacylglycerol--glycerol-3-phosphate 3-phosphatidyltransferase (PGS1); EC 2.7.8.5
8. Water + PGP(16:0/16:0) => PG(16:0/16:0) + Phosphate; catalysed by Phosphatidylglycerophosphatase GEP4, mitochondrial (GEP4); EC 3.1.3.27
9. PG(16:0/16:0) + CDP-DG(16:1(9Z)/24:0) => Cytidine monophosphate + Hydrogen Ion + CL(14:0/14:1(9Z)/16:1(9Z)/24:0); catalysed by Cardiolipin synthase (CMP-forming) (CRD1); EC 2.7.8.41
10. CL(14:0/14:1(9Z)/16:1(9Z)/24:0) => CL(14:0/14:1(9Z)/16:1(9Z)/24:0) (the change is not specified)
11. CL(14:0/14:1(9Z)/16:1(9Z)/24:0) => 1-MLCL(0:0/14:0/14:1(9Z)/16:1(9Z)); catalysed by lipase Cldp1 (CENPK1137D_3078)
12. 1-MLCL(0:0/14:0/14:1(9Z)/16:1(9Z)) => 2-MLCL(14:0/14:1(9Z)/16:1(9Z)/0:0)
13. 2-MLCL(14:0/14:1(9Z)/16:1(9Z)/0:0) => 2-MLCL(14:0/14:1(9Z)/16:1(9Z)/0:0) (the change is not specified)
14. 2-MLCL(14:0/14:1(9Z)/16:1(9Z)/0:0) => CL(14:0/14:1(9Z)/16:1(9Z)/24:0); catalysed by transacylase Taz1p (CENPK1137D_1833)

Proteins:
Glycerol-3-phosphate O-acyltransferase 2 (GPT2, P36148); Glycerol-3-phosphate O-acyltransferase 1 (SCT1, P32784); acyl-CoA:lyso-phospholipid acyltransferase (ALE1, Q08548); Probable 1-acyl-sn-glycerol-3-phosphate acyltransferase (SLC1, P33333); Lipase 4 (TGL4, P36165); Lysophosphatidic acid:oleoyl-CoA acyltransferase 1 (LOA1, Q06508); Lipase 5 (TGL5, Q12043); CDP-diacylglycerol--glycerol-3-phosphate 3-phosphatidyltransferase (PGS1, P25578); Phosphatidate cytidylyltransferase, mitochondrial (TAM41, P53230); Phosphatidylglycerophosphatase GEP4, mitochondrial (GEP4, P38812); Protein UPS1, mitochondrial (UPS1, Q05776); Mitochondrial distribution and morphology protein 34 (MDM34, P53083); Phosphatidate cytidylyltransferase (CDS1, P38221); Mitochondrial distribution and morphology protein 35 (MDM35, O60200); Maintenance of mitochondrial morphology protein 1 (MMM1, P41800); Mitochondrial distribution and morphology protein 10 (MDM10, P18409); Mitochondrial distribution and morphology protein 12 (MDM12, Q92328); Cardiolipin synthase (CMP-forming) (CRD1, Q07560); lipase Cldp1 (CENPK1137D_3078, N1P9W4); transacylase Taz1p (CENPK1137D_1833, N1NWI7)

Metabolites:
(2E)-Hexadecenoyl-CoA; 1-MLCL(0:0/14:0/14:1(9Z)/16:1(9Z)); 1-palmitoylglycerol 3-phosphate; 2-MLCL(14:0/14:1(9Z)/16:1(9Z)/0:0); CDP-DG(14:0/14:1(9Z)); CDP-DG(16:1(9Z)/24:0); CL(14:0/14:1(9Z)/16:1(9Z)/24:0); Coenzyme A; Cytidine monophosphate; Cytidine triphosphate; Glycerol 3-phosphate; Glycerone phosphate; Hydrogen Ion; NADP; NADPH; PA(14:0/14:1(9Z)); PG(16:0/16:0); PGP(16:0/16:0); Palmityl-CoA; Phosphate; Pyrophosphate; Water

Description:
The biosynthesis of cardiolipin (CL) begins in the endoplasmic reticulum. Glycerone phosphate interacts with an NADPH resulting in the release of NADP and glycerol 3-phosphate. Glycerol 3-phosphate reacts with glycerol-3-phosphate O-acyltransferase resulting in the release of 1-acyl-sn-glycerol 3-phosphate (lysophosphatidic acid or LysoPA). The resulting compound reacts with an acyl-CoA via lysophosphatidate acyltransferase, resulting in the release of a phosphatidic acid (PA or 1,2-diacyl-sn-glycerol 3-phosphate). Phosphatidic acid is transported to the mitochondrial outer membrane. Once in, it gets transported into the mitochondrial inner membrane. The phosphatidic acid reacts with cytidine triphosphate through a phosphatidate cytidyltransferase resulting in the release of a CDP-diacylglycerol (CDP-DG). The resulting compound reacts with a glycerol 3-phosphate through a CDP-diacylglycerol-glycerol-3-phosphate 3-phosphatidyltransferase resulting in the release of cytidine monophosphate and phosphatidylglycerophosphate (PGP). PGP reacts with phosphatidylglycerophosphatase GEP4 resulting in the release of phosphatidylglycerol (PG). PG reacts with a CDP-DG through a cardiolipin synthase resulting in the release of CL and cytidine monophosphate. Cardiolipin remodelling begins with the removal of an acyl chain to form 1-monolysocardiolipin (1-MLCL) via the lipase Cld1p. This is followed by the enzyme Taz1p transferring an acyl chain from a phospholipid (e.g. phosphatidylcholine) to reform cardiolipin.

References:
PMID 8196651, PMID 7961476, PMID 15210723, PMID 7476212, PMID 8789261, PMID 9169874, PMID 11544256, PMID 8196765, PMID 24374639, PMID 7608137, PMID 1332308, PMID 8972579, PMID 8203164

Pathway: Cardiolipin Biosynthesis CL(14:0/14:1(9Z)/16:1(9Z)/24:0) (SMP0007730, PW008588)